One subsystem of AA3 (Toepfer-Lab/C7-maize-syncom), a genome-scale metabolic model of an organism or community that the file does not name: 5 reactions and 7 genes.
The model file names no subsystems; reactions are grouped by the subsystem or pathway that their identifiers have in BiGG, VMH, KEGG or MetaCyc, so a group may be only a fragment of its pathway.

reaction | equation | compartment | EC | gene rule | PMID
2-dehydro-3-deoxy-phosphogluconate aldolase | 4 Hydroxy 2 oxoglutarate ⇌ Glyoxylate + Pyruvate | cytosol | 4.1.3.16, 4.1.3.42 | WP_079236679.1 | -
Glyoxylate oxidase | Glyoxylate + H2O + NAD+ → 2 H+ + NADH + Oxalate | cytosol | - | WP_079237568.1 | -
Glycolate oxidase | Glycolate + O2 → Glyoxylate + Hydrogen peroxide | cytosol | 1.1.3.15 | WP_079236721.1 or WP_079236832.1 | -
Glycine oxidase | Glycine + H2O + O2 → Glyoxylate + Hydrogen peroxide + Ammonium | cytosol | 1.4.3.19, 1.4.3.3 | WP_079237645.1 | -
(3R)-3-Hydroxybutanoyl-CoA hydro-lyase | (R)-3-Hydroxybutyryl-CoA ⇌ Crotonoyl-CoA + H2O | cytosol | 4.2.1.55 | WP_079236587.1 or WP_079237080.1 | -

Subsystem: Glyoxylate and dicarboxylate metabolism